Streptomycin biosynthesis in Calditerrivibrio nitroreducens (strain DSM 19672 / NBRC 101217 / Yu37-1)
Subsystem of Path2Models BMID000000140866, a genome-scale metabolic model of Calditerrivibrio nitroreducens (strain DSM 19672 / NBRC 101217 / Yu37-1). It holds 8 reactions and 15 genes.
The model assigns no subsystems; reactions are grouped by the KEGG pathway of their KEGG reaction, so a group may be only a fragment of its pathway. Arrows are two-way because the pipeline did not curate directions.

reaction | equation | compartment | EC | gene rule | PMID
MNXR2720_i: ATP:D-glucose 6-phosphotransferase | H(+) + beta-D-glucose 6-phosphate(2-) + ADP <-> ATP + D-glucopyranose | intracellular | 2.7.1.1, 2.7.1.2 | Calni_1083 | -
MNXR19172_i: dTDP-6-deoxy-L-talose:NADP+ 4-oxidoreductase | H(+) + dTDP-4-dehydro-6-deoxy-L-mannose(2-) + NADPH <-> NADP(+) + dTDP-6-deoxy-beta-L-mannose | intracellular | 1.1.1.133, 1.1.1.134 | Calni_1181 or MetaCyc_GHD1_1203_MONOMER | -
MNXR20325_i: dTDP-4-dehydro-6-deoxy-D-glucose 3,5-epimerase | dTDP-4-dehydro-6-deoxy-L-mannose(2-) <-> dTDP-4-dehydro-6-deoxy-alpha-D-glucose | intracellular | 5.1.3.13 | Calni_1162 or Calni_1182 or MetaCyc_GHD1_1184_MONOMER or MetaCyc_GHD1_1204_MONOMER | -
MNXR5009_i: dTDPglucose 4,6-hydro-lyase | H2O + dTDP-4-dehydro-6-deoxy-alpha-D-glucose <-> dTDP-alpha-D-glucose | intracellular | 4.2.1.46 | Calni_1180 or MetaCyc_GHD1_1202_MONOMER | -
MNXR31449_i: dTTP:alpha-D-glucose-1-phosphate thymidylyltransferase | H(+) + diphosphate(3-) + dTDP-alpha-D-glucose <-> H(+) + dTTP(3-) + alpha-D-glucose 1-phosphate(2-) | intracellular | 2.7.7.24, 2.7.7.33 | Calni_1183 or MetaCyc_GHD1_1205_MONOMER | -
MNXR53829_i: alpha-D-Glucose 1-phosphate 1,6-phosphomutase | beta-D-glucose 6-phosphate(2-) <-> alpha-D-glucose 1-phosphate(2-) | intracellular | 5.4.2.2, 5.4.2.5 | Calni_1381 or Calni_1989 | -
MNXR60386_i: 1D-myo-inositol-3-phosphate lyase (isomerizing) | beta-D-glucose 6-phosphate(2-) <-> 1D-myo-inositol 3-phosphate(2-) | intracellular | 5.5.1.4 | - | -
MNXR3546_i: 1D-myo-Inositol 3-phosphate phosphohydrolase | H2O + 1D-myo-inositol 3-phosphate(2-) <-> myo-inositol + phosphate | intracellular | 3.1.3.25 | Calni_1270 or MetaCyc_GHD1_1294_MONOMER | -